One subsystem of KBase model GCF_000219725.1, a genome-scale metabolic model of Gracilinema caldarium DSM 7334: 9 reactions and 10 genes.
The model file names no subsystems; reactions are grouped by the subsystem or pathway that their identifiers have in BiGG, VMH, KEGG or MetaCyc, so a group may be only a fragment of its pathway.

reaction | equation | compartment | EC | gene rule | PMID
oxaloacetate carboxy-lyase (pyruvate-forming) | Oxaloacetate + H+ <-> CO2 + Pyruvate | cytosol | 1.1.1.38, 1.1.1.40, 4.1.1.112 | SPICA_RS05220 or SPICA_RS05225 | -
(R)-Lactate:ferricytochrome-c 2-oxidoreductase | 2 Cytochrome c3+ + D-Lactate <-> Pyruvate + 2 H+ + 2 Cytochrome c2+ | cytosol | 1.1.2.4 | SPICA_RS04890 | -
ATP:pyruvate,water phosphotransferase | H2O + ATP + Pyruvate -> Phosphate + AMP + Phosphoenolpyruvate + 3 H+ | cytosol | 2.7.9.2 | SPICA_RS04730 | -
ATP:pyruvate,phosphate phosphotransferase | ATP + Phosphate + Pyruvate <-> PPi + AMP + Phosphoenolpyruvate + 2 H+ | cytosol | 2.7.9.1 | SPICA_RS06635 and SPICA_RS05835 | -
(R)-Lactate:NAD+ oxidoreductase | NAD + D-Lactate <-> NADH + Pyruvate + H+ | cytosol | 1.1.1.28 | SPICA_RS04890 | -
(S)-Lactate:ferricytochrome-c 2-oxidoreductase | 2 Cytochrome c3+ + L-Lactate <-> Pyruvate + 2 H+ + 2 Cytochrome c2+ | cytosol | 1.1.2.3 | SPICA_RS14215 | -
Acetyl phosphate phosphohydrolase | H2O + Acetylphosphate -> Phosphate + Acetate + H+ | cytosol | 3.6.1.7 | SPICA_RS02420 | -
(S)-Malate:NADP+ oxidoreductase(oxaloacetate-decarboxylating) | NADP + L-Malate -> NADPH + CO2 + Pyruvate | cytosol | 1.1.1.40 | SPICA_RS14190 | -
(R)-S-Lactoylglutathione hydrolase | H2O + (R)-S-Lactoylglutathione -> GSH + H+ + D-Lactate | cytosol | 3.1.2.6 | SPICA_RS05915 | -

Subsystem: Pyruvate metabolism